AGORA2 Bacteroides vulgatus ERR2230095: genome-scale metabolic model of Bacteroides vulgatus ERR2230095 (version 2.01)
AGORA2 reconstructs the metabolism of human-associated microbes: drafts from KBase/ModelSEED refined with the DEMETER pipeline (Heinken et al. 2023, PMID 36658342).

The model has 1385 reactions, 1247 metabolites and 677 genes. Metabolites by compartment: cytosol 951, extracellular space 148, periplasm 148.

Subsystems (reactions, genes):
- Transport, periplasmatic: 270, 0
- Exchange/demand reaction: 157, 108
- Fatty acid synthesis: 110, 20
- Glycerophospholipid metabolism: 104, 13
- Nucleotide interconversion: 52, 25
- Cell wall biosynthesis: 39, 18
- Lipopolysaccharide biosynthesis: 30, 11
- Glycolysis/gluconeogenesis: 26, 29
- Folate metabolism: 25, 22
- Valine, leucine, and isoleucine metabolism: 23, 12
- Ubiquinone and other terpenoid-quinone biosynthesis: 23, 6
- Vitamin B12 metabolism: 23, 10
- Pyrimidine synthesis: 23, 18
- Starch and sucrose metabolism: 21, 19
- Arginine and proline metabolism: 20, 19
- Glycine, serine, alanine, and threonine metabolism: 20, 21
- Pentose phosphate pathway: 20, 18
- Peptide metabolism: 18, 6
- Aminosugar metabolism: 17, 35
- Citric acid cycle: 16, 14
- Fructose and mannose metabolism: 16, 21
- Methionine and cysteine metabolism: 15, 17
- NAD metabolism: 15, 12
- Histidine metabolism: 15, 15
- O-glycan degradation: 15, 0
- Pyruvate metabolism: 14, 16
- Vitamin B6 metabolism: 13, 8
- Pentose and glucuronate interconversions: 13, 17
- Purine synthesis: 12, 12
- Vitamin B2 metabolism: 12, 12
- Terpenoid backbone biosynthesis: 12, 9
- Phenylalanine metabolism: 12, 11
- CoA synthesis: 10, 10
- Alanine and aspartate metabolism: 10, 13
- Reactions with no subsystem: 10, 2
- Pyrimidine catabolism: 10, 8
- Purine catabolism: 9, 9
- Glutamate metabolism: 9, 14
- Urea cycle: 8, 4
- Thiamine metabolism: 8, 8
- Tryptophan metabolism: 8, 7
- Plant polysaccharide degradation: 8, 3
- Lysine metabolism: 7, 4
- Propanoate metabolism: 6, 14
- Glyoxylate and dicarboxylate metabolism: 6, 6
- Biotin metabolism: 5, 6
- Galactose metabolism: 5, 33
- Beta-alanine metabolism: 4, 2
- Nucleotide salvage pathway: 4, 3
- Cholesterol metabolism: 4, 3
- Heme synthesis: 4, 0
- Drug metabolism: 4, 0
- Inositol phosphate metabolism: 4, 2
- Unassigned: 4, 8
- Bile acid metabolism: 3, 0
- Fatty acid oxidation: 3, 6
- Glutathione metabolism: 3, 7
- Tyrosine metabolism: 3, 7
- Aminobenzoate degradation: 2, 4
- Butanoate metabolism: 2, 4
- Others: 2, 2
- Nucleotide sugar metabolism: 2, 6
- tRNA Charging: 2, 1
- Oxidative phosphorylation: 2, 0
- Sulfur metabolism: 2, 3
- ROS detoxification: 2, 6
- Phosphonate and phosphinate metabolism: 1, 1
- Transport, extracellular: 1, 0
- Benzoate degradation: 1, 1
- Methane metabolism: 1, 1
- Tetrahydrobiopterin metabolism: 1, 1
- Miscellaneous: 1, 1
- Aminophosphonate metabolism: 1, 1
- Lipoate metabolism: 1, 1
- Bile acid synthesis: 1, 0